1316254.3 (emmamglass/PATHGENN): Pentose and glucuronate interconversions
Organism: Veillonella parvula HSIVP1
4 reactions and 4 genes.
The model file names no subsystems; reactions are grouped by the subsystem or pathway that their identifiers have in BiGG, VMH, KEGG or MetaCyc, so a group may be only a fragment of its pathway.
Gene identifiers with a prefix, such as vpr:Vpar_1382, appear to be sequence matches in KEGG and can belong to other species.

1. 2,5-dioxopentanoate:NADP+ 5-oxidoreductase (rxn00196_c), EC 1.2.1.26, 1.2.1.3
   2,5-Dioxopentanoate + H2O + NADP ⇌ NADPH + 2-Oxoglutarate + 2 H+  (cytosol)
   Genes: vpr:Vpar_1382

2. D-Altronate:NAD+ 3-oxidoreductase (rxn01857_c), EC 1.1.1.58
   D-Altronate + NAD ⇌ D-Tagaturonate + NADH + H+  (cytosol)
   Genes: sbu:SpiBuddy_3010

3. CTP:D-ribitol-5-phosphate cytidylyltransferase (rxn02089_c), EC 2.7.7.40
   Ribitol 5-phosphate + CTP ⇌ CDP-ribitol + PPi  (cytosol)
   Genes: vpr:Vpar_0675

4. GALU (rxn38117_c), EC 2.7.7.9
   UTP + Glucose-1-phosphate ⇌ PPi + UDP-glucose  (cytosol)
   Genes: vpr:Vpar_0648

Genes: vpr:Vpar_1382, sbu:SpiBuddy_3010, vpr:Vpar_0675, vpr:Vpar_0648